bin34.mdl (vicru93/Community-scale-metabolic-modelling-in-AD): D-Alanine metabolism
Organism: an organism or community that the file does not name
3 reactions and 4 genes.
The model file names no subsystems; reactions are grouped by the subsystem or pathway that their identifiers have in BiGG, VMH, KEGG or MetaCyc, so a group may be only a fragment of its pathway.

reaction | equation | compartment | EC | gene rule | PMID
alanine racemase | L-Alanine <-> D-Alanine | cytosol | 5.1.1.1 | bin34.fa_assembly.RAST.CDS.446_mRNA and bin34.fa_assembly.RAST.CDS.446 | -
D-AlanineD-Alanine ligase (ADP-forming) | ATP + 2 D-Alanine -> ADP + Phosphate + H+ + Ala-Ala | cytosol | 6.3.2.4 | bin34.fa_assembly.RAST.CDS.447 and bin34.fa_assembly.RAST.CDS.447_mRNA | -
D-Alanine:2-oxoglutarate aminotransferase | 2-Oxoglutarate + D-Alanine -> D-Glutamate + Pyruvate | cytosol | 2.6.1.21 | - | -